Phosphatidylcholine Biosynthesis PC(22:0/22:1(13Z)) (SMP0087134, PW088153)

Organism: Rattus norvegicus
Category: Metabolite Pathway / Metabolic
Propagated by homology from PW015687

Reactions and transport:
1. PS(22:0/22:1(13Z)) => PE(22:0/22:1(13Z)) + Carbon dioxide; catalysed by Phosphatidylserine decarboxylase proenzyme, mitochondrial (Pisd)
2. Transport: PE(22:0/22:1(13Z)) [Endoplasmic Reticulum Membrane] => PE(22:0/22:1(13Z)) [Mitochondrial membrane]
3. Transport: PE(22:0/22:1(13Z)) [Mitochondrial Inner Membrane] => PE(22:0/22:1(13Z)) [Mitochondrial membrane]
4. PE(22:0/22:1(13Z)) + S-Adenosylmethionine => S-Adenosylhomocysteine + PE-NMe(22:0/22:1(13Z)); catalysed by Phosphatidylethanolamine N-methyltransferase (Pemt)
5. PE-NMe(22:0/22:1(13Z)) + S-Adenosylmethionine => PE-NMe2(22:0/22:1(13Z)) + S-Adenosylhomocysteine; catalysed by Phosphatidylethanolamine N-methyltransferase (Pemt); EC 2.1.1.71
6. PE-NMe2(22:0/22:1(13Z)) + S-Adenosylmethionine => S-Adenosylhomocysteine + PC(22:0/22:1(13Z)); catalysed by Phosphatidylethanolamine N-methyltransferase (Pemt); EC 2.1.1.71
7. Transport: PC(22:0/22:1(13Z)) [Endoplasmic Reticulum Membrane] => PC(22:0/22:1(13Z)) [Mitochondrial membrane]
8. Ethanolamine + Adenosine triphosphate => Adenosine diphosphate + Hydrogen Ion + O-Phosphoethanolamine; catalysed by Choline/ethanolamine kinase (Chka); EC 2.7.1.82
9. Cytidine triphosphate + O-Phosphoethanolamine => CDP-Ethanolamine + Pyrophosphate; catalysed by Ethanolamine-phosphate cytidylyltransferase (Pcyt2); EC 2.7.7.14
10. CDP-Ethanolamine + DG(22:0/22:1(13Z)/0:0) => Cytidine monophosphate + PE(22:0/22:1(13Z)); catalysed by Cholinephosphotransferase 1 (Chpt1)
11. Choline + Adenosine triphosphate => Adenosine diphosphate + Phosphorylcholine; catalysed by Choline/ethanolamine kinase (Chka)
12. Cytidine triphosphate + Phosphorylcholine => CDP-Choline + Pyrophosphate; catalysed by Choline-phosphate cytidylyltransferase (Pcyt1a); EC 2.7.7.15
13. DG(22:0/22:1(13Z)/0:0) + CDP-Choline => Cytidine monophosphate + PC(22:0/22:1(13Z)) + Hydrogen Ion; catalysed by Cholinephosphotransferase 1 (Chpt1)

Proteins:
Phosphatidylethanolamine N-methyltransferase (Pemt, Q08388); Phosphatidylserine decarboxylase proenzyme, mitochondrial (Pisd, D3ZAW2); Choline-phosphate cytidylyltransferase A (Pcyt1a, P19836); Ethanolamine-phosphate cytidylyltransferase (Pcyt2, O88637); Choline kinase alpha (Chka, Q01134); Cholinephosphotransferase 1 (Chpt1, Q66H21)

Metabolites:
Adenosine diphosphate; Adenosine triphosphate; CDP-Choline; CDP-Ethanolamine; Carbon dioxide; Choline; Cytidine monophosphate; Cytidine triphosphate; DG(22:0/22:1(13Z)/0:0); Ethanolamine; Hydrogen Ion; O-Phosphoethanolamine; PC(22:0/22:1(13Z)); PE(22:0/22:1(13Z)); PE-NMe(22:0/22:1(13Z)); PE-NMe2(22:0/22:1(13Z)); PS(22:0/22:1(13Z)); Phosphorylcholine; Pyrophosphate; S-Adenosylhomocysteine; S-Adenosylmethionine

Description:
Phosphatidylcholines (PC) are a class of phospholipids that incorporate a phosphocholine headgroup into a diacylglycerol backbone. They are the most abundant phospholipid in eukaryotic cell membranes and has both structural and signalling roles. In eukaryotes, there exist two phosphatidylcholine biosynthesis pathways: the Kennedy pathway and the methylation pathway. The Kennedy pathway begins with the direct phosphorylation of free choline into phosphocholine followed by conversion into CDP-choline and subsequently phosphatidylcholine. It is the major synthesis route in animals. The methylation pathway involves the 3 successive methylations of phosphatidylethanolamine to form phosphatidylcholine. The first reaction of the Kennedy pathway involves the cytosol-localized enzyme choline/ethanolamine kinase catalyzing the conversion of choline into phosphocholine. Second, choline-phosphate cytidylyltransferase, localized to the endoplasmic reticulum membrane, catalyzes the conversion of phosphocholine to CDP-choline. Last, choline/ethanolaminephosphotransferase catalyzes phosphatidylcholine biosynthesis from CDP-choline. It requires either magnesium or manganese ions as cofactors. A parallel Kennedy pathway forms phosphatidylethanolamine from ethanolamine - the only difference being a different enzyme, ethanolamine-phosphate cytidylyltransferase, catalyzing the second step. Phosphatidylethanolamine is also synthesized from phosphatidylserine in the mitochondrial membrane by phosphatidylserine decarboxylase. Phosphatidylethanolamine funnels into the methylation pathway in which phosphatidylethanolamine N-methyltransferase (PEMT) then catalyzes three sequential N-methylation steps to convert phosphatidylethanolamine to phosphatidylcholine. PEMT uses S-adenosyl-L-methionine as a methyl donor.

References:
PMID 10493918, PMID 15489334, PMID 22673903, PMID 2166941, PMID 8381041